The Consensus Genome-Scale Metabolic Model of Yeast (hongzhonglu/digital_cell_course): Histidine metabolism
Organism: Saccharomyces cerevisiae S288C
10 reactions and 7 genes.

1. ATP phosphoribosyltransferase, EC 2.4.2.17
   ATP + PRPP -> 5-phosphoribosyl-ATP + diphosphate  (cytoplasm)
   Genes: HIS1 [YER055C]
   KEGG R01071; MetaNetX MNXR96132

2. phosphoribosyl-ATP pyrophosphatase, EC 1.1.1.23, 3.5.4.19, 3.6.1.31
   5-phosphoribosyl-ATP + H2O -> 1-(5-phosphoribosyl)-5'-AMP + diphosphate + H+  (cytoplasm)
   Genes: HIS4 [YCL030C]
   KEGG R04035; MetaNetX MNXR103155

3. phosphoribosyl-AMP cyclohydrolase, EC 1.1.1.23, 3.5.4.19, 3.6.1.31
   1-(5-phosphoribosyl)-5'-AMP + H2O -> 1-(5-phospho-D-ribosyl)-5-[(5-phospho-D-ribosylamino)methylideneamino]imidazole-4-carboxamide  (cytoplasm)
   Genes: HIS4 [YCL030C]
   Evidence: PMID 7049842
   KEGG R04037; MetaNetX MNXR103154

4. 1-(5-phosphoribosyl)-5-[(5-phosphoribosylamino)methylideneamino)imidazole-4-carboxamide isomerase, EC 5.3.1.16
   1-(5-phospho-D-ribosyl)-5-[(5-phospho-D-ribosylamino)methylideneamino]imidazole-4-carboxamide -> 5-[(5-phospho-1-deoxy-D-ribulos-1-ylamino)methylideneamino]-1-(5-phospho-D-ribosyl)imidazole-4-carboxamide  (cytoplasm)
   Genes: HIS6 [YIL020C]
   KEGG R04640; MetaNetX MNXR103169

5. Imidazole-glycerol-3-phosphate synthase, EC 2.4.2.-, 4.1.3.-
   5-[(5-phospho-1-deoxy-D-ribulos-1-ylamino)methylideneamino]-1-(5-phospho-D-ribosyl)imidazole-4-carboxamide + L-glutamine -> AICAR + D-erythro-1-(imidazol-4-yl)glycerol 3-phosphate + H+ + L-glutamate  (cytoplasm)
   Genes: HIS7 [YBR248C]
   KEGG R04558; MetaNetX MNXR100811

6. imidazoleglycerol-phosphate dehydratase, EC 4.2.1.19
   D-erythro-1-(imidazol-4-yl)glycerol 3-phosphate -> 3-(imidazol-4-yl)-2-oxopropyl dihydrogen phosphate + H2O  (cytoplasm)
   Genes: HIS3 [YOR202W]
   KEGG R03457; MetaNetX MNXR100813

7. histidinol-phosphate transaminase, EC 2.6.1.9
   3-(imidazol-4-yl)-2-oxopropyl dihydrogen phosphate + L-glutamate -> 2-oxoglutarate + L-histidinol phosphate  (cytoplasm)
   Genes: HIS5 [YIL116W]
   KEGG R03243; MetaNetX MNXR95852

8. histidinol-phosphatase, EC 3.1.3.15
   H2O + L-histidinol phosphate -> L-histidinol + phosphate  (cytoplasm)
   Genes: HIS2 [YFR025C]
   KEGG R03013; MetaNetX MNXR100642

9. histidinol dehydrogenase, EC 1.1.1.23, 3.5.4.19, 3.6.1.31
   H2O + L-histidinol + 2 NAD -> 3 H+ + L-histidine + 2 NADH  (cytoplasm)
   Genes: HIS4 [YCL030C]
   KEGG R01158; MetaNetX MNXR100587

10. raffinose invertase
   H2O + raffinose -> D-fructose + melibiose  (extracellular)
   Evidence: PMID 4967422
   KEGG R02410; MetaNetX MNXR103420
   Note: model.S(612,2007) curated (PR #222)

Genes: HIS6, HIS1, HIS4, HIS2, HIS5, HIS7, HIS3